Lysine degradation in Lactiplantibacillus plantarum
Subsystem of Lactobacillus plantarum strain LZ95 (Tjmoutinho/Lactobacillus), a genome-scale metabolic model of Lactiplantibacillus plantarum. It holds 3 reactions and 2 genes.
The model file names no subsystems; reactions are grouped by the subsystem or pathway that their identifiers have in BiGG, VMH, KEGG or MetaCyc, so a group may be only a fragment of its pathway.

- L-3-Aminobutyryl-CoA <-> NH3 + H+ + Crotonyl-CoA in the cytosol. L-3-Aminobutyryl-CoA ammonia-lyase (EC 4.3.1.14), encoded by 1590_._175_._peg_._942.
- 2-Oxo-6-aminocaproate -> H2O + H+ + delta1-Piperideine-2-carboxylate in the cytosol. 6-Amino-2-oxohexanoate cyclation, no gene assigned.
- H2O + NADP + Lysopine <-> NADPH + Pyruvate + L-Lysine + H+ in the cytosol. N2-(D-1-carboxylethyl)-L-lysine:NADP+ oxidoreductase (L-lysine-forming) (EC 1.5.1.16), encoded by 1590_._175_._peg_._2850.